N-Glycan biosynthesis in an organism or community that the file does not name
Subsystem of rk_A_aegypti (natJimenez/eukaryo_methods), a genome-scale metabolic model of an organism or community that the file does not name. It holds 30 reactions and 64 genes.
The model file names no subsystems; reactions are grouped by the subsystem or pathway that their identifiers have in BiGG, VMH, KEGG or MetaCyc, so a group may be only a fragment of its pathway.

1. CTP:dolichol O-phosphotransferase, EC 2.7.1.108
   CTP + Dolichol ⇌ Dolichyl phosphate + CDP  (system)
   Genes: XP_001652565.2 or XP_021706758.1
   Note: Included by getKEGGModelForOrganism (using HMMs)

2. Dolichyl-diphosphate phosphohydrolase, EC 3.6.1.43
   H2O + Dolichyl diphosphate ⇌ Orthophosphate + Dolichyl phosphate  (system)
   Genes: XP_001664281.1
   Note: Included by getKEGGModelForOrganism (using HMMs)

3. UDPglucose:dolichyl-phosphate beta-D-glucosyltransferase, EC 2.4.1.117
   UDP-glucose + Dolichyl phosphate ⇌ UDP + Dolichyl beta-D-glucosyl phosphate  (system)
   Genes: XP_001663059.1 or XP_021702043.1
   Note: Included by getKEGGModelForOrganism (using HMMs)

4. GDPmannose:dolichyl-phosphate O-beta-D-mannosyltransferase, EC 2.4.1.83
   GDP-mannose + Dolichyl phosphate ⇌ GDP + Dolichyl phosphate D-mannose  (system)
   Genes: XP_001660687.1
   Note: Included by getKEGGModelForOrganism (using HMMs)

5. UDP-N-acetyl-D-glucosamine:dolichyl-phosphate N-acetyl-D-glucosamine phosphotransferase, EC 2.7.8.15
   UDP-N-acetyl-alpha-D-glucosamine + Dolichyl phosphate ⇌ UMP + N-Acetyl-D-glucosaminyldiphosphodolichol (G00001)  (system)
   Genes: XP_021701732.1
   Note: Included by getKEGGModelForOrganism (using HMMs)

6. MNXR145029, EC 2.4.1.141
   N-Acetyl-D-glucosaminyldiphosphodolichol (G00001) + UDP-N-acetyl-D-glucosamine ⇌ N,N'-Chitobiosyldiphosphodolichol + UDP (G10619)  (system)
   Genes: XP_001663412.1 or XP_021712944.1 or XP_001662485.2
   Note: Included by getKEGGModelForOrganism (using HMMs)

7. MNXR109974, EC 2.4.1.101
   G00012 + UDP-N-acetyl-D-glucosamine ⇌ G00013 + UDP (G10619)  (system)
   Genes: XP_001661375.1 or XP_021698911.1
   Note: Included by getKEGGModelForOrganism (using HMMs)

8. MNXR109976, EC 2.4.1.143
   G00014 + UDP-N-acetyl-D-glucosamine ⇌ G00015 + UDP (G10619)  (system)
   Genes: XP_021693326.1 or XP_021693315.1 or XP_021693317.1 or XP_021693318.1 or XP_021693319.1 or XP_021693320.1 or XP_021693321.1 or XP_021693322.1 or XP_021693323.1 or XP_021693324.1 or XP_021693325.1
   Note: Included by getKEGGModelForOrganism (using HMMs)

9. MNXR109977, EC 2.4.1.144
   G00015 + UDP-N-acetyl-D-glucosamine ⇌ G00019 + UDP (G10619)  (system)
   Genes: XP_021701730.1
   Note: Included by getKEGGModelForOrganism (using HMMs)

10. MNXR109978, EC 2.4.1.145
   G00015 + UDP-N-acetyl-D-glucosamine ⇌ G00020 + UDP (G10619)  (system)
   Genes: XP_001664101.2
   Note: Included by getKEGGModelForOrganism (using HMMs)

11. UDP-galactose:N-acetyl-beta-D-glucosaminylglycopeptide beta-1,4-galactosyltransferase, EC 2.4.1.38
   G00016 + 2 UDP-D-galactose ⇌ G00017 + 2 UDP (G10619)  (system)
   Genes: XP_021707280.1 or XP_021707281.1 or XP_021707282.1 or XP_021703090.1 or XP_021703091.1
   Note: Included by getKEGGModelForOrganism (using HMMs)

12. CMP-N-acetylneuraminate:beta-D-galactosyl 1,4-N-acetyl-beta-D-glucosamine alpha 2,6-N-acetylneuraminyltransferase, EC 2.4.3.1
   G00017 + 2 CMP-N-acetylneuraminate (G10616) ⇌ DS 3 + 2 CMP (G10621)  (system)
   Genes: XP_021698080.1 or XP_021698079.1 or XP_021712144.1
   Note: Included by getKEGGModelForOrganism (using HMMs)

13. MNXR109979, EC 2.4.1.68
   G00015 + GDP-L-fucose (G10615) ⇌ G00016 + GDP (G10620)  (system)
   Genes: XP_001658992.1
   Note: Included by getKEGGModelForOrganism (using HMMs)

14. MNXR109975, EC 3.2.1.114
   2 H2O + G00013 ⇌ 2 alpha-D-Mannose + G00014  (system)
   Genes: XP_021693763.1 or XP_021693764.1 or XP_021693765.1 or XP_021693010.1
   Note: Included by getKEGGModelForOrganism (using HMMs)

15. MNXR148775, EC 2.4.1.142
   N,N'-Chitobiosyldiphosphodolichol + GDP-D-mannose ⇌ G00003 + GDP (G10620)  (system)
   Genes: XP_001656402.1
   Note: Included by getKEGGModelForOrganism (using HMMs)

16. MNXR149101, EC 2.4.1.132
   G00003 + GDP-D-mannose ⇌ G00004 + GDP (G10620)  (system)
   Genes: XP_001655818.2 or XP_021706104.1
   Note: Included by getKEGGModelForOrganism (using HMMs)

17. GDP-D-mannose:D-Man-alpha-(1->3)-D-Man-beta-(1->4)-D-GlcNAc-beta-(1->4)-D-GlcNAc-diphosphodolichol alpha-6-mannosyltransferase, EC 2.4.1.257
   G00004 + GDP-D-mannose ⇌ G00005 + GDP (G10620)  (system)
   Genes: XP_001655818.2 or XP_021706104.1
   Note: Included by getKEGGModelForOrganism (using HMMs)

18. GDP-mannose:glycolipid 1,2-alpha-D-mannosyltransferase, EC 2.4.1.131
   G00005 + GDP-D-mannose ⇌ G10526 + GDP (G10620)  (system)
   Genes: XP_001647965.1
   Note: Included by getKEGGModelForOrganism (using HMMs)

19. GDP-mannose:glycolipid 1,2-alpha-D-mannosyltransferase, EC 2.4.1.131
   G10526 + GDP-D-mannose ⇌ G00006 + GDP (G10620)  (system)
   Genes: XP_001647965.1
   Note: Included by getKEGGModelForOrganism (using HMMs)

20. MNXR110092, EC 2.4.1.258
   G00006 + Dolichyl phosphate D-mannose (G10617) ⇌ G10595 + Dolichyl phosphate (G10622)  (system)
   Genes: XP_001655350.2
   Note: Included by getKEGGModelForOrganism (using HMMs)

21. MNXR110093, EC 2.4.1.259
   G10595 + Dolichyl phosphate D-mannose (G10617) ⇌ G10596 + Dolichyl phosphate (G10622)  (system)
   Genes: XP_021712417.1 or XP_021709530.1
   Note: Included by getKEGGModelForOrganism (using HMMs)

22. MNXR110094, EC 2.4.1.260
   G10596 + Dolichyl phosphate D-mannose (G10617) ⇌ G10597 + Dolichyl phosphate (G10622)  (system)
   Genes: XP_021695017.1 or XP_021695018.1 or XP_021695019.1 or XP_021695020.1 or XP_021695021.1 or XP_021695022.1
   Note: Included by getKEGGModelForOrganism (using HMMs)

23. MNXR110095, EC 2.4.1.261
   G10597 + Dolichyl phosphate D-mannose (G10617) ⇌ G00007 + Dolichyl phosphate (G10622)  (system)
   Genes: XP_021712417.1 or XP_021709530.1
   Note: Included by getKEGGModelForOrganism (using HMMs)

24. dolichyl beta-D-glucosyl phosphate:D-Man-alpha-(1->2)-D-Man-alpha-(1->2)-D-Man-alpha-(1->3)-[D-Man-alpha-(1->2)-D-Man-alpha-(1->3)-[D-Man-alpha-(1->2)-D-Man-alpha-(1->6)]-D-Man-alpha-(1->6)]-D-Man-beta-(1->4)-D-GlcNAc-beta-(1->4)-D-GlcNAc-diphosphodolichol alpha-1,3-glucosyltransferase, EC 2.4.1.267
   G00007 + Dolichyl D-glucosyl phosphate ⇌ G10598 + Dolichyl phosphate (G10622)  (system)
   Genes: XP_001657824.1
   Note: Included by getKEGGModelForOrganism (using HMMs)

25. dolichyl beta-D-glucosyl phosphate:D-Glc-alpha-(1->3)-D-Man-alpha-(1->2)-D-Man-alpha-(1->2)-D-Man-alpha-(1->3)-[D-Man-alpha-(1->2)-D-Man-alpha-(1->3)-[D-Man-alpha-(1->2)-D-Man-alpha-(1->6)]-D-Man-alpha-(1->6)]-D-Man-beta-(1->4)-D-GlcNAc-beta-(1->4)-D-GlcNAc-diphosphodolichol alpha-1,3-glucosyltransferase, EC 2.4.1.265
   G10598 + Dolichyl D-glucosyl phosphate ⇌ G10599 + Dolichyl phosphate (G10622)  (system)
   Genes: XP_001662923.2
   Note: Included by getKEGGModelForOrganism (using HMMs)

26. dolichyl beta-D-glucosyl phosphate:D-Glc-alpha-(1->3)-D-Glc-alpha-(1->3)-D-Man-alpha-(1->2)-D-Man-alpha-(1->2)-D-Man-alpha-(1->3)-[D-Man-alpha-(1->2)-D-Man-alpha-(1->3)-[D-Man-alpha-(1->2)-D-Man-alpha-(1->6)]-D-Man-alpha-(1->6)]-D-Man-beta-(1->4)-D-GlcNAc-beta-(1->4)-D-GlcNAc-diphosphodolichol alpha-1,2-glucosyltransferase, EC 2.4.1.256, 2.4.1.-
   G10599 + Dolichyl D-glucosyl phosphate ⇌ G00008 + Dolichyl phosphate (G10622)  (system)
   Genes: XP_001652924.1
   Note: Included by getKEGGModelForOrganism (using HMMs)

27. MNXR109968, EC 2.4.99.18
   Protein asparagine + G00008 ⇌ Dolichyl diphosphate + G00009  (system)
   Genes: XP_001662467.1 or XP_001648748.1 or XP_001663283.1 or XP_021696014.1 or XP_001654985.1 or XP_001650913.1 or XP_001654826.2
   Note: Included by getKEGGModelForOrganism (using HMMs)

28. MNXR109970, EC 3.2.1.106
   H2O + G00009 ⇌ beta-D-Glucose + G00171  (system)
   Genes: XP_021699725.1
   Note: Included by getKEGGModelForOrganism (using HMMs)

29. Glc2Man9GlcNAc2-[protein] 3-alpha-glucohydrolase (configuration-inverting), EC 3.2.1.207
   H2O + G00171 ⇌ D-Glucose + G00010  (system)
   Genes: XP_021703764.1 or XP_021703756.1
   Note: Included by getKEGGModelForOrganism (using HMMs)

30. GlcMan9GlcNAc2-[protein] 3-alpha-glucohydrolase (configuration-inverting), EC 3.2.1.207
   H2O + G00010 ⇌ D-Glucose + G00011  (system)
   Genes: XP_021703764.1 or XP_021703756.1
   Note: Included by getKEGGModelForOrganism (using HMMs)

Genes: XP_001664281.1, XP_001663059.1, XP_021702043.1, XP_001660687.1, XP_001652565.2, XP_021706758.1, XP_021701732.1, XP_001663412.1, XP_021712944.1, XP_001662485.2, XP_001656402.1, XP_001655818.2, XP_021706104.1, XP_001662467.1, XP_001648748.1, XP_001663283.1, XP_021696014.1, XP_001654985.1, XP_001650913.1, XP_001654826.2, XP_021699725.1, XP_021703764.1, XP_021703756.1, XP_001661375.1, XP_021698911.1, XP_021693763.1, XP_021693764.1, XP_021693765.1, XP_021693010.1, XP_021693326.1, XP_021693315.1, XP_021693317.1, XP_021693318.1, XP_021693319.1, XP_021693320.1, XP_021693321.1, XP_021693322.1, XP_021693323.1, XP_021693324.1, XP_021693325.1, XP_021701730.1, XP_001664101.2, XP_001658992.1, XP_021707280.1, XP_021707281.1, XP_021707282.1, XP_021703090.1, XP_021703091.1, XP_021698080.1, XP_021698079.1, XP_021712144.1, XP_001647965.1, XP_001655350.2, XP_021712417.1, XP_021709530.1, XP_021695017.1, XP_021695018.1, XP_021695019.1, XP_021695020.1, XP_021695021.1, XP_021695022.1, XP_001657824.1, XP_001662923.2, XP_001652924.1